Reactions with no subsystem in Oleidesulfovibrio alaskensis G20 (part 2 of 2)
Subsystem of KBase model GCF_000012665.1, a genome-scale metabolic model of Oleidesulfovibrio alaskensis G20. It holds 214 reactions and 167 genes.

100. 4-methyl-3-hydroxy-hexanoyl-ACP hydro-lyase (rxn05361_c0), EC 4.2.1.0
   4-methyl-3-hydroxy-hexanoyl-ACP -> H2O + 4-methyl-trans-hex-2-enoyl-ACP  (cytosol)

101. 4-methyl-trans-hex-2-enoyl-ACP:NAD+ oxidoreductase (A-specific) (rxn05433_c0), EC 1.3.1.0
   NADH + H+ + 4-methyl-trans-hex-2-enoyl-ACP -> NAD + 4-methyl-hexanoyl-ACP  (cytosol)
   Genes: DDE_RS04555

102. 4-methyl-hexanoyl-ACP:malonyl-[acyl-carrier-protein] C-acyltransferase (decarboxylating) (rxn05363_c0), EC 2.3.1.0
   Malonyl-acyl-carrierprotein- + 4-methyl-hexanoyl-ACP -> CO2 + ACP + 6-methyl-3-oxo-octanoyl-ACP  (cytosol)
   Genes: DDE_RS11190 and DDE_RS12260 and DDE_RS11205

103. 6-methyl-3-oxo-octanoyl-ACP:NADP+ oxidoreductase (rxn05364_c0), EC 1.1.1.0
   NADPH + H+ + 6-methyl-3-oxo-octanoyl-ACP <-> NADP + 6-methyl-3-hydroxy-octanoyl-ACP  (cytosol)
   Genes: DDE_RS11195

104. 6-methyl-3-hydroxy-octanoyl-ACP hydro-lyase (rxn05365_c0), EC 4.2.1.0
   6-methyl-3-hydroxy-octanoyl-ACP -> H2O + 6-methyl-trans-oct-2-enoyl-ACP  (cytosol)

105. 6-methyl-trans-oct-2-enoyl-ACP:NAD+ oxidoreductase (A-specific) (rxn05434_c0), EC 1.3.1.0
   NADH + H+ + 6-methyl-trans-oct-2-enoyl-ACP -> NAD + 6-methyl-octanoyl-ACP  (cytosol)
   Genes: DDE_RS04555

106. 6-methyl-octanoyl-ACP:malonyl-[acyl-carrier-protein] C-acyltransferase (decarboxylating) (rxn05367_c0), EC 2.3.1.0
   Malonyl-acyl-carrierprotein- + 6-methyl-octanoyl-ACP -> CO2 + ACP + 8-methyl-3-oxo-decanoyl-ACP  (cytosol)
   Genes: DDE_RS11190 and DDE_RS12260 and DDE_RS11205

107. 8-methyl-3-oxo-decanoyl-ACP:NADP+ oxidoreductase (rxn05368_c0), EC 1.1.1.0
   NADPH + H+ + 8-methyl-3-oxo-decanoyl-ACP <-> NADP + 8-methyl-3-hydroxy-decanoyl-ACP  (cytosol)
   Genes: DDE_RS11195

108. 8-methyl-3-hydroxy-decanoyl-ACP hydro-lyase (rxn05369_c0), EC 4.2.1.0
   8-methyl-3-hydroxy-decanoyl-ACP -> H2O + 8-methyl-trans-dec-2-enoyl-ACP  (cytosol)

109. 8-methyl-trans-dec-2-enoyl-ACP:NAD+ oxidoreductase (A-specific) (rxn05435_c0), EC 1.3.1.0
   NADH + H+ + 8-methyl-trans-dec-2-enoyl-ACP -> NAD + 8-methyl-decanoyl-ACP  (cytosol)
   Genes: DDE_RS04555

110. 8-methyl-decanoyl-ACP:malonyl-[acyl-carrier-protein] C-acyltransferase (decarboxylating) (rxn05371_c0), EC 2.3.1.0
   Malonyl-acyl-carrierprotein- + 8-methyl-decanoyl-ACP -> CO2 + ACP + 10-methyl-3-oxo-dodecanoyl-ACP  (cytosol)
   Genes: DDE_RS11190 and DDE_RS12260 and DDE_RS11205

111. 10-methyl-3-oxo-dodecanoyl-ACP:NADP+ oxidoreductase (rxn05372_c0), EC 1.1.1.0
   NADPH + H+ + 10-methyl-3-oxo-dodecanoyl-ACP <-> NADP + 10-methyl-3-hydroxy-dodecanoyl-ACP  (cytosol)
   Genes: DDE_RS11195

112. 10-methyl-3-hydroxy-dodecanoyl-ACP hydro-lyase (rxn05373_c0), EC 4.2.1.0
   10-methyl-3-hydroxy-dodecanoyl-ACP -> H2O + 10-methyl-trans-dodec-2-enoyl-ACP  (cytosol)

113. 10-methyl-trans-dodec-2-enoyl-ACP:NAD+ oxidoreductase (A-specific) (rxn05436_c0), EC 1.3.1.0
   NADH + H+ + 10-methyl-trans-dodec-2-enoyl-ACP -> NAD + 10-methyl-dodecanoyl-ACP  (cytosol)
   Genes: DDE_RS04555

114. 10-methyl-dodecanoyl-ACP:malonyl-[acyl-carrier-protein] C-acyltransferase (decarboxylating) (rxn05375_c0), EC 2.3.1.0
   Malonyl-acyl-carrierprotein- + 10-methyl-dodecanoyl-ACP -> CO2 + ACP + 12-methyl-3-oxo-tetra-decanoyl-ACP  (cytosol)
   Genes: DDE_RS11190 and DDE_RS12260 and DDE_RS11205

115. 12-methyl-3-oxo-tetra-decanoyl-ACP:NADP+ oxidoreductase (rxn05376_c0), EC 1.1.1.0
   NADPH + H+ + 12-methyl-3-oxo-tetra-decanoyl-ACP <-> NADP + 12-methyl-3-hydroxy-tetra-decanoyl-ACP  (cytosol)
   Genes: DDE_RS11195

116. 12-methyl-3-hydroxy-tetra-decanoyl-ACP hydro-lyase (rxn05377_c0), EC 4.2.1.0
   12-methyl-3-hydroxy-tetra-decanoyl-ACP -> H2O + 12-methyl-trans-tetra-dec-2-enoyl-ACP  (cytosol)

117. 12-methyl-trans-tetra-dec-2-enoyl-ACP:NAD+ oxidoreductase (A-specific) (rxn05437_c0), EC 1.3.1.0
   NADH + H+ + 12-methyl-trans-tetra-dec-2-enoyl-ACP -> NAD + 12-methyl-tetra-decanoyl-ACP  (cytosol)
   Genes: DDE_RS04555

118. 12-methyl-tetra-decanoyl-ACP:malonyl-[acyl-carrier-protein] C-acyltransferase (decarboxylating) (rxn05379_c0), EC 2.3.1.0
   Malonyl-acyl-carrierprotein- + 12-methyl-tetra-decanoyl-ACP -> CO2 + ACP + 14-methyl-3-oxo-hexa-decanoyl-ACP  (cytosol)
   Genes: DDE_RS11190 and DDE_RS12260 and DDE_RS11205

119. 14-methyl-3-oxo-hexa-decanoyl-ACP:NADP+ oxidoreductase (rxn05380_c0), EC 1.1.1.0
   NADPH + H+ + 14-methyl-3-oxo-hexa-decanoyl-ACP <-> NADP + 14-methyl-3-hydroxy-hexa-decanoyl-ACP  (cytosol)
   Genes: DDE_RS11195

120. 14-methyl-3-hydroxy-hexa-decanoyl-ACP hydro-lyase (rxn05381_c0), EC 4.2.1.0
   14-methyl-3-hydroxy-hexa-decanoyl-ACP -> H2O + 14-methyl-trans-hexa-dec-2-enoyl-ACP  (cytosol)

121. 14-methyl-trans-hexa-dec-2-enoyl-ACP:NAD+ oxidoreductase (A-specific) (rxn05438_c0), EC 1.3.1.0
   NADH + H+ + 14-methyl-trans-hexa-dec-2-enoyl-ACP -> NAD + 14-methyl-hexa-decanoyl-ACP  (cytosol)
   Genes: DDE_RS04555

122. isohexadecanoyl-lipoteichoic acid synthesis (n=24), linked, unsubstituted (rxn10297_c0), EC 2.7.8.12
   24 CDPglycerol + Diglucosyl-1,2 diisohexadecanoylglycerol <-> 24 CMP + 24 H+ + Isohexadecanoyllipoteichoic acid (n=24), linked, unsubstituted  (cytosol)
   Genes: DDE_RS01960

123. citrate hydroxymutase (rxn00973_c0), EC 4.2.1.3
   Citrate <-> Isocitrate  (cytosol)
   Genes: DDE_RS06340

124. DNA replication (rxn13783_c0)
   -> DNA replication  (cytosol)
   Genes: DDE_RS09630 and DDE_RS17345 and DDE_RS06990 and DDE_RS00250 and DDE_RS10675 and DDE_RS08815 and DDE_RS00025 and DDE_RS00730 and DDE_RS09435 and DDE_RS04070 and DDE_RS06875 and DDE_RS10120 and DDE_RS00425 and DDE_RS00020 and DDE_RS00015

125. aminopeptidase (rxn12637_c0), EC 3.4.13.18
   H2O + gly-asp-L <-> Glycine + L-Aspartate  (cytosol)
   Genes: DDE_RS10300 or DDE_RS02575 or DDE_RS10510 or DDE_RS10510

126. Gly-Phe aminopeptidase (rxn12846_c0), EC 3.4.11.2
   H2O + Gly-Phe <-> Glycine + L-Phenylalanine  (cytosol)
   Genes: DDE_RS10300 or DDE_RS02575 or DDE_RS10510 or DDE_RS10510

127. aminopeptidase (rxn12641_c0), EC 3.4.13.18
   H2O + L-alanylglycine <-> Glycine + L-Alanine  (cytosol)
   Genes: DDE_RS10300 or DDE_RS02575 or DDE_RS10510 or DDE_RS10510

128. Gly-Try aminopeptidase (rxn12847_c0), EC 3.4.11.2
   H2O + Gly-Tyr <-> Glycine + L-Tyrosine  (cytosol)
   Genes: DDE_RS10300 or DDE_RS02575 or DDE_RS10510 or DDE_RS10510

129. aminopeptidase (rxn12646_c0), EC 3.4.13.18
   H2O + Gly-Gln <-> Glycine + L-Glutamine  (cytosol)
   Genes: DDE_RS10300 or DDE_RS02575 or DDE_RS10510 or DDE_RS10510

130. Gly-Cys aminopeptidase (rxn12844_c0), EC 3.4.11.2
   H2O + Gly-Cys <-> Glycine + L-Cysteine  (cytosol)
   Genes: DDE_RS10300 or DDE_RS02575 or DDE_RS10510 or DDE_RS10510

131. methionyl aminopeptidase (rxn12634_c0)
   H2O + gly-glu-L <-> L-Glutamate + Glycine  (cytosol)
   Genes: DDE_RS10300 or DDE_RS02575 or DDE_RS10510 or DDE_RS10510

132. 10-Formyltetrahydrofolate:L-glutamate ligase (ADP-forming) (rxn01210_c0), EC 6.3.2.12, 6.3.2.17
   ATP + L-Glutamate + 10-Formyltetrahydrofolate -> ADP + Phosphate + H+ + 10-Formyl-THF-L-glutamate  (cytosol)
   Genes: DDE_RS14055

133. methionyl aminopeptidase (rxn12640_c0)
   H2O + ala-L-glu-L <-> L-Glutamate + L-Alanine  (cytosol)
   Genes: DDE_RS10300 or DDE_RS02575 or DDE_RS10510 or DDE_RS10510

134. 4-Hydroxy-L-glutamate:2-oxoglutarate aminotransferase (rxn02339_c0), EC 2.6.1.23
   2-Oxoglutarate + 4-Hydroxy-L-glutamate <-> L-Glutamate + 4-Hydroxy-2-oxoglutarate  (cytosol)
   Genes: DDE_RS16490 and DDE_RS02800 and DDE_RS05000 and DDE_RS02290

135. gamma-glutamyltranspeptidase family protein (rxn02792_c0), EC 2.3.2.2
   L-Glutamate + H+ + L-3-Cyanoalanine -> H2O + CO2 + gamma-Glutamyl-3-aminopropiononitrile  (cytosol)
   Genes: DDE_RS07465

136. methionyl aminopeptidase (rxn12644_c0)
   H2O + ala-L-Thr-L <-> L-Alanine + L-Threonine  (cytosol)
   Genes: DDE_RS10300 or DDE_RS02575 or DDE_RS10510 or DDE_RS10510

137. aminopeptidase (rxn12639_c0), EC 3.4.13.18
   H2O + Ala-Gln <-> L-Alanine + L-Glutamine  (cytosol)
   Genes: DDE_RS10300 or DDE_RS02575 or DDE_RS10510 or DDE_RS10510

138. aminopeptidase (rxn12633_c0), EC 3.4.13.18
   H2O + ala-L-asp-L <-> L-Alanine + L-Aspartate  (cytosol)
   Genes: DDE_RS10300 or DDE_RS02575 or DDE_RS10510 or DDE_RS10510

139. aminopeptidase (rxn12642_c0), EC 3.4.13.18
   H2O + Ala-His <-> L-Alanine + L-Histidine  (cytosol)
   Genes: DDE_RS10300 or DDE_RS02575 or DDE_RS10510 or DDE_RS10510

140. methionyl aminopeptidase (rxn12636_c0)
   H2O + H+ + met-L-ala-L <-> L-Alanine + L-Methionine  (cytosol)
   Genes: DDE_RS10300 or DDE_RS02575 or DDE_RS10510 or DDE_RS10510

141. aminopeptidase (rxn12635_c0), EC 3.4.13.18
   H2O + Gly-Met <-> Glycine + L-Methionine  (cytosol)
   Genes: DDE_RS10300 or DDE_RS02575 or DDE_RS10510 or DDE_RS10510

142. Gly-Leu aminopeptidase (rxn12845_c0), EC 3.4.11.2
   H2O + Gly-Leu <-> Glycine + L-Leucine  (cytosol)
   Genes: DDE_RS10300 or DDE_RS02575 or DDE_RS10510 or DDE_RS10510

143. methionyl aminopeptidase (rxn12645_c0)
   H2O + gly-asn-L <-> Glycine + L-Asparagine  (cytosol)
   Genes: DDE_RS10300 or DDE_RS02575 or DDE_RS10510 or DDE_RS10510

144. Methyltransferase (rxn11944_c0), EC 2.1.1.-
   S-Adenosyl-homocysteine + H+ + 5-Methyltetrahydropteroyltri-L-glutamate <-> S-Adenosyl-L-methionine + Tetrahydropteroyltri-L-glutamate  (cytosol)
   Genes: DDE_RS10715

145. Spermidine synthase (rxn13085_c0)
   S-Adenosyl-L-methionine + Putrescine -> CO2 + 5-Methylthioadenosine + Spermidine  (cytosol)

146. S-Adenosyl-L-methionine hydrolase (rxn00125_c0), EC 3.3.1.2
   H+ + 5-Methylthioadenosine + L-Homoserine -> H2O + S-Adenosyl-L-methionine  (cytosol)

147. NAD kinase (dTTP) (rxn10060_c0), EC 2.7.1.23
   NAD + TTP <-> NADP + H+ + dTDP  (cytosol)
   Genes: DDE_RS12060

148. methionyl aminopeptidase (rxn12638_c0)
   H2O + gly-pro-L -> Glycine + L-Proline  (cytosol)
   Genes: DDE_RS10300 or DDE_RS02575 or DDE_RS10510 or DDE_RS10510

149. FACOAL150(anteiso) (rxn05248_c0), EC 6.2.1.3
   ATP + CoA + fa4 -> PPi + AMP + fa4coa  (cytosol)
   Genes: DDE_RS07855 and DDE_RS00800 and DDE_RS02520

150. pyruvate ferredoxin oxidoreductase (rxn05938_c0), EC 1.2.7.1
   CO2 + Acetyl-CoA + H+ + Reducedferredoxin <-> CoA + Pyruvate + Oxidizedferredoxin  (cytosol)
   Genes: DDE_RS14875

151. 2-Acetolactate pyruvate-lyase (carboxylating) (rxn02185_c0), EC 2.2.1.6
   TPP + ALCTT <-> Pyruvate + 2-Hydroxyethyl-ThPP  (cytosol)
   Genes: DDE_RS09985 and DDE_RS01770 and DDE_RS14380 and DDE_RS09980 and DDE_RS01765

152. (S)-2-Aceto-2-hydroxybutanoate pyruvate-lyase (carboxylating) (rxn03194_c0), EC 2.2.1.6
   2-Oxobutyrate + 2-Hydroxyethyl-ThPP <-> TPP + 2-Aceto-2-hydroxybutanoate  (cytosol)
   Genes: DDE_RS09985 and DDE_RS01770 and DDE_RS14380 and DDE_RS09980 and DDE_RS01765

153. NCAIR synthetase and NCAIR mutase (rxn05229_c0)
   ATP + H2CO3 + AIR -> ADP + Phosphate + H+ + 5'-Phosphoribosyl-4-carboxy-5-aminoimidazole  (cytosol)
   Genes: DDE_RS15865

154. 14-methyl-trans-pentadec-2-enoyl-ACP:NAD+ oxidoreductase (A-specific) (rxn05450_c0), EC 1.3.1.0
   NADH + H+ + 14-methyl-trans-pentadec-2-enoyl-ACP -> NAD + 14-methyl-pentadecanoyl-ACP  (cytosol)
   Genes: DDE_RS04555

155. 4-amino-5-hydroxymethyl-2-methylpyrimidine synthetase (rxn09997_c0)
   H2O + AIR <-> 0.5 O2 + Phosphate + H+ + Glycolaldehyde + Toxopyrimidine  (cytosol)
   Genes: DDE_RS07640

156. isoheptadecanoyl-lipoteichoic acid synthesis (n=24), linked, unsubstituted (rxn10292_c0), EC 2.7.8.12
   24 CDPglycerol + Diglucosyl-1,2 diisoheptadecanoylglycerol <-> 24 CMP + 24 H+ + Isoheptadecanoyllipoteichoic acid (n=24), linked, unsubstituted  (cytosol)
   Genes: DDE_RS01960

157. Acetyl-CoA:carbon-dioxide ligase (ADP-forming) (rxn06673_c0), EC 6.4.1.2
   Acetyl-CoA + Carboxybiotin-carboxyl-carrier protein -> Malonyl-CoA + Holo-[carboxylase]  (cytosol)
   Genes: DDE_RS06975

158. 10-methyl-trans-undec-2-enoyl-ACP:NAD+ oxidoreductase (A-specific) (rxn05448_c0), EC 1.3.1.0
   NADH + H+ + 10-methyl-trans-undec-2-enoyl-ACP -> NAD + 10-methyl-undecanoyl-ACP  (cytosol)
   Genes: DDE_RS04555

159. 10-methyl-undecanoyl-ACP:malonyl-[acyl-carrier-protein] C-acyltransferase (decarboxylating) (rxn05425_c0), EC 2.3.1.0
   Malonyl-acyl-carrierprotein- + 10-methyl-undecanoyl-ACP -> CO2 + ACP + 12-methyl-3-oxo-tridecanoyl-ACP  (cytosol)
   Genes: DDE_RS11190 and DDE_RS12260 and DDE_RS11205

160. 12-methyl-3-oxo-tridecanoyl-ACP:NADP+ oxidoreductase (rxn05426_c0), EC 1.1.1.0
   NADPH + H+ + 12-methyl-3-oxo-tridecanoyl-ACP <-> NADP + 12-methyl-3-hydroxy-tridecanoyl-ACP  (cytosol)
   Genes: DDE_RS11195

161. 6-methyl-trans-hept-2-enoyl-ACP:NAD+ oxidoreductase (A-specific) (rxn05446_c0), EC 1.3.1.0
   NADH + H+ + 6-methyl-trans-hept-2-enoyl-ACP -> NAD + 6-methyl-heptanoyl-ACP  (cytosol)
   Genes: DDE_RS04555

162. 6-methyl-heptanoyl-ACP:malonyl-[acyl-carrier-protein] C-acyltransferase (decarboxylating) (rxn05417_c0), EC 2.3.1.0
   Malonyl-acyl-carrierprotein- + 6-methyl-heptanoyl-ACP -> CO2 + ACP + 8-methyl-3-oxo-nonanoyl-ACP  (cytosol)
   Genes: DDE_RS11190 and DDE_RS12260 and DDE_RS11205

163. 8-methyl-3-oxo-nonanoyl-ACP:NADP+ oxidoreductase (rxn05418_c0), EC 1.1.1.0
   NADPH + H+ + 8-methyl-3-oxo-nonanoyl-ACP <-> NADP + 8-methyl-3-hydroxy-nonanoyl-ACP  (cytosol)
   Genes: DDE_RS11195

164. stearoyl-lipoteichoic acid synthesis (n=24), linked, unsubstituted (rxn10291_c0), EC 2.7.8.12
   24 CDPglycerol + Diglucosyl-1,2 distearoylglycerol <-> 24 CMP + 24 H+ + Stearoyllipoteichoic acid (n=24), linked, unsubstituted  (cytosol)
   Genes: DDE_RS01960

165. guanylate kinase (GMP:dATP) (rxn09562_c0)
   H+ + dATP + GMP <-> GDP + dADP  (cytosol)
   Genes: DDE_RS12530 and DDE_RS15315

166. RNA transcription (rxn13784_c0)
   -> RNA transcription  (cytosol)
   Genes: DDE_RS13750 and DDE_RS09430 and DDE_RS10275 and DDE_RS14520 and DDE_RS04970 and DDE_RS11050 and DDE_RS07770 and DDE_RS09585 and DDE_RS13745

167. Ferrocytochrome-c:oxygen oxidoreductase (rxn00058_c0), EC 1.7.2.1, 1.9.3.1
   O2 + 4 H+ + 4 Cytochrome c2+ <-> 2 H2O + 4 Cytochrome c3+  (cytosol)
   Genes: DDE_RS08330 or DDE_RS08315 or DDE_RS08325 or DDE_RS08320

168. aminopeptidase (rxn12643_c0), EC 3.4.13.18
   H2O + Ala-Leu -> L-Alanine + L-Leucine  (cytosol)
   Genes: DDE_RS10300 or DDE_RS02575 or DDE_RS10510 or DDE_RS10510

169. isotetradecanoyl-lipoteichoic acid synthesis (n=24), linked, unsubstituted (rxn10294_c0), EC 2.7.8.12
   24 CDPglycerol + Diglucosyl-1,2 diisotetradecanoylglycerol <-> 24 CMP + 24 H+ + Isotetradecanoyllipoteichoic acid (n=24), linked, unsubstituted  (cytosol)
   Genes: DDE_RS01960

170. FACOAL170(anteiso) (rxn05251_c0), EC 6.2.1.3
   ATP + CoA + fa12 -> PPi + AMP + fa12coa  (cytosol)
   Genes: DDE_RS07855 and DDE_RS00800 and DDE_RS02520

171. Protein biosynthesis (rxn13782_c0)
   -> Protein biosynthesis  (cytosol)
   Genes: DDE_RS13705 and DDE_RS00820 and DDE_RS04965 and DDE_RS12010 and DDE_RS05535 and DDE_RS09765 and DDE_RS12205 and DDE_RS10335 and DDE_RS00965 and DDE_RS11180 and DDE_RS12400 and DDE_RS10400 and DDE_RS16545 and DDE_RS13740 and DDE_RS12150 and DDE_RS15605 and DDE_RS10385 and DDE_RS10295 and DDE_RS09325 and DDE_RS09340 and DDE_RS10290 and DDE_RS10270 and DDE_RS14545 and DDE_RS09305 and DDE_RS10325 and DDE_RS12015 and DDE_RS00405 and DDE_RS00050 and DDE_RS10280 and DDE_RS10310 and DDE_RS12395 and DDE_RS10345 and DDE_RS13730 and DDE_RS06370 and DDE_RS06155 and DDE_RS12160 and DDE_RS11245 and DDE_RS10395 and DDE_RS12045 and DDE_RS09860 and DDE_RS10360 and DDE_RS13735 and DDE_RS10415 and DDE_RS13645 and DDE_RS04625 and DDE_RS00045 and DDE_RS04985 and DDE_RS00060 and DDE_RS13030 and DDE_RS10955 and DDE_RS10350 and DDE_RS10315 and DDE_RS10420 and DDE_RS10340 and DDE_RS05135 and DDE_RS12145 and DDE_RS10330 and DDE_RS10370 and DDE_RS09450 and DDE_RS06365 and DDE_RS09335 and DDE_RS10285 and DDE_RS06360 and DDE_RS10375 and DDE_RS10365 and DDE_RS04620 and DDE_RS12140 and DDE_RS10560 and DDE_RS10355 and DDE_RS10380 and DDE_RS12135 and DDE_RS10390 and DDE_RS10320 and DDE_RS11170 and DDE_RS07235 and DDE_RS10405

172. Adenosine 3',5'-bisphosphate 3'-phosphohydrolase (rxn00137_c0), EC 3.1.3.7
   H2O + Adenosine 3-5-bisphosphate -> Phosphate + AMP  (cytosol)
   Genes: DDE_RS00495

173. ATP:D-fructose 6-phosphotransferase (rxn00547_c0), EC 2.7.1.1, 2.7.1.4
   ATP + D-Fructose <-> ADP + H+ + D-fructose-6-phosphate  (cytosol)
   Genes: DDE_RS11605

174. D-mannose-6-phosphate aldose-ketose-isomerase (rxn00559_c0), EC 5.3.1.8
   D-mannose-6-phosphate <-> D-fructose-6-phosphate  (cytosol)
   Genes: DDE_RS13390

175. diphosphate:D-fructose-6-phosphate 1-phosphotransferase (rxn00551_c0), EC 2.7.1.90
   PPi + D-fructose-6-phosphate <-> Phosphate + H+ + D-fructose-1,6-bisphosphate  (cytosol)
   Genes: DDE_RS07215

176. D-glucose-6-phosphate aldose-ketose-isomerase (rxn00558_c0), EC 5.3.1.9
   D-glucose-6-phosphate <-> D-fructose-6-phosphate  (cytosol)
   Genes: DDE_RS16495

177. 2-Acetolactate methylmutase (rxn02187_c0), EC 5.4.99.3
   ALCTT <-> 2-Oxo-3-hydroxyisovalerate  (cytosol)
   Genes: DDE_RS09975

178. 3-Oxooctodecanoyl-ACP:malonyl-[acyl-carrier-protein] C-acyltransferase (decarboxylating) (rxn05460_c0), EC 2.3.1.0
   hexadecanoyl-acp + Malonyl-acyl-carrierprotein- -> CO2 + ACP + 3-Oxooctodecanoyl-ACP  (cytosol)
   Genes: DDE_RS11190 and DDE_RS12260 and DDE_RS11205

179. 3-Hydroxyoctodecanoyl-ACP:NADP+ oxidoreductase (rxn05461_c0), EC 1.1.1.0
   NADPH + H+ + 3-Oxooctodecanoyl-ACP <-> NADP + 3-Hydroxyoctodecanoyl-ACP  (cytosol)
   Genes: DDE_RS11195

180. rxn04132 (rxn04132_c0)
   H2O + 5-Hydroxyisourate -> CO2 + H+ + (R)-Allantoin  (cytosol)

181. anteisopentadecanoyl-lipoteichoic acid synthesis (n=24), linked, unsubstituted (rxn10296_c0), EC 2.7.8.12
   24 CDPglycerol + Diglucosyl-1,2 dianteisopentadecanoylglycerol <-> 24 CMP + 24 H+ + Anteisopentadecanoyllipoteichoic acid (n=24), linked, unsubstituted  (cytosol)
   Genes: DDE_RS01960

182. anteisoheptadecanoyl-lipoteichoic acid synthesis (n=24), linked, unsubstituted (rxn10293_c0), EC 2.7.8.12
   24 CDPglycerol + Diglucosyl-1,2 dianteisoheptadecanoylglycerol <-> 24 CMP + 24 H+ + Anteisoheptadecanoyllipoteichoic acid (n=24), linked, unsubstituted  (cytosol)
   Genes: DDE_RS01960

183. ATP:5-dehydro-2-deoxy-D-gluconate 6-phosphotransferase (rxn03932_c0)
   ATP + DKH <-> ADP + H+ + DKHP  (cytosol)
   Genes: DDE_RS01850

184. FACOAL140(ISO) (rxn05247_c0), EC 6.2.1.3
   ATP + CoA + fa1 -> PPi + AMP + fa1coa  (cytosol)
   Genes: DDE_RS07855 and DDE_RS00800 and DDE_RS02520

185. 4-methyl-trans-pent-2-enoyl-ACP:NAD+ oxidoreductase (A-specific) (rxn05445_c0), EC 1.3.1.0
   NADH + H+ + 4-methyl-trans-pent-2-enoyl-ACP -> NAD + 4-methyl-pentanoyl-ACP  (cytosol)
   Genes: DDE_RS04555

186. 4-methyl-pentanoyl-ACP:malonyl-[acyl-carrier-protein] C-acyltransferase (decarboxylating) (rxn05413_c0), EC 2.3.1.0
   Malonyl-acyl-carrierprotein- + 4-methyl-pentanoyl-ACP -> CO2 + ACP + 6-methyl-3-oxo-heptanoyl-ACP  (cytosol)
   Genes: DDE_RS11190 and DDE_RS12260 and DDE_RS11205

187. 6-methyl-3-oxo-heptanoyl-ACP:NADP+ oxidoreductase (rxn05414_c0), EC 1.1.1.0
   NADPH + H+ + 6-methyl-3-oxo-heptanoyl-ACP <-> NADP + 6-methyl-3-hydroxy-heptanoyl-ACP  (cytosol)
   Genes: DDE_RS11195

188. 12-methyl-trans-tridec-2-enoyl-ACP:NAD+ oxidoreductase (A-specific) (rxn05449_c0), EC 1.3.1.0
   NADH + H+ + 12-methyl-trans-tridec-2-enoyl-ACP -> NAD + 12-methyl-tridecanoyl-ACP  (cytosol)
   Genes: DDE_RS04555

189. 12-methyl-tridecanoyl-ACP:malonyl-[acyl-carrier-protein] C-acyltransferase (decarboxylating) (rxn05429_c0), EC 2.3.1.0
   Malonyl-acyl-carrierprotein- + 12-methyl-tridecanoyl-ACP -> CO2 + ACP + 14-methyl-3-oxo-pentadecanoyl-ACP  (cytosol)
   Genes: DDE_RS11190 and DDE_RS12260 and DDE_RS11205

190. 14-methyl-3-oxo-pentadecanoyl-ACP:NADP+ oxidoreductase (rxn05430_c0), EC 1.1.1.0
   NADPH + H+ + 14-methyl-3-oxo-pentadecanoyl-ACP <-> NADP + 14-methyl-3-hydroxy-pentadecanoyl-ACP  (cytosol)
   Genes: DDE_RS11195

191. Glycerone phosphate phosphohydrolase (alkaline optimum) (rxn00743_c0), EC 3.1.3.1, 3.1.3.2
   H2O + Glycerone-phosphate -> Phosphate + Glycerone  (cytosol)
   Genes: DDE_RS05510

192. glycerol-3-phosphate: acyl-coa acyltransferase (16:0) (rxn10202_c0), EC 2.3.1.15
   H+ + Glycerol-3-phosphate + Palmitoyl-CoA -> CoA + 1-hexadecanoyl-sn-glycerol 3-phosphate  (cytosol)
   Genes: DDE_RS11185 and DDE_RS00700

193. palmitoyl-1-acylglycerol-3-phosphate O-acyltransferase (rxn10211_c0), EC 2.3.1.51
   Palmitoyl-CoA + 1-hexadecanoyl-sn-glycerol 3-phosphate -> CoA + 1,2-dihexadecanoyl-sn-glycerol 3-phosphate  (cytosol)
   Genes: DDE_RS05145 and DDE_RS09180

194. FACOAL170(ISO) (rxn05252_c0), EC 6.2.1.3
   ATP + CoA + fa11 -> PPi + AMP + fa11coa  (cytosol)
   Genes: DDE_RS07855 and DDE_RS00800 and DDE_RS02520

195. isopentadecanoyl-lipoteichoic acid synthesis (n=24), linked, unsubstituted (rxn10295_c0), EC 2.7.8.12
   24 CDPglycerol + Diglucosyl-1,2 diisopentadecanoylglycerol <-> 24 CMP + 24 H+ + Isopentadecanoyllipoteichoic acid (n=24), linked, unsubstituted  (cytosol)
   Genes: DDE_RS01960

196. FACOAL150(ISO) (rxn05249_c0), EC 6.2.1.3
   ATP + CoA + fa3 -> PPi + AMP + fa3coa  (cytosol)
   Genes: DDE_RS07855 and DDE_RS00800 and DDE_RS02520

197. Dihydrolipoamide:NAD+ oxidoreductase (rxn01241_c0), EC 1.8.1.4
   NAD + Dihydrolipoamide <-> NADH + H+ + Lipoamide  (cytosol)
   Genes: DDE_RS07685

198. 8-methyl-trans-non-2-enoyl-ACP:NAD+ oxidoreductase (A-specific) (rxn05447_c0), EC 1.3.1.0
   NADH + H+ + 8-methyl-trans-non-2-enoyl-ACP -> NAD + 8-methyl-nonanoyl-ACP  (cytosol)
   Genes: DDE_RS04555

199. 8-methyl-nonanoyl-ACP:malonyl-[acyl-carrier-protein] C-acyltransferase (decarboxylating) (rxn05421_c0), EC 2.3.1.0
   Malonyl-acyl-carrierprotein- + 8-methyl-nonanoyl-ACP -> CO2 + ACP + 10-methyl-3-oxo-undecanoyl-ACP  (cytosol)
   Genes: DDE_RS11190 and DDE_RS12260 and DDE_RS11205

200. 10-methyl-3-oxo-undecanoyl-ACP:NADP+ oxidoreductase (rxn05422_c0), EC 1.1.1.0
   NADPH + H+ + 10-methyl-3-oxo-undecanoyl-ACP <-> NADP + 10-methyl-3-hydroxy-undecanoyl-ACP  (cytosol)
   Genes: DDE_RS11195

201. myristoyl-lipoteichoic acid synthesis (n=24), linked, unsubstituted (rxn10290_c0), EC 2.7.8.12
   24 CDPglycerol + Diglucosyl-1,2 dimyristoylglycerol <-> 24 CMP + 24 H+ + Myristoyllipoteichoic acid (n=24), linked, unsubstituted  (cytosol)
   Genes: DDE_RS01960

202. 1,4-alpha-glucan-branching enzyme (rxn05740_c0)
   Phosphate + Glycogen <-> Glucose-1-phosphate + glycogen(n-1)  (cytosol)
   Genes: DDE_RS06425 and DDE_RS14180

203. CDP-glycerol:poly(glycerophosphate) glycerophosphotransferase (rxn10192_c0), EC 2.7.8.12
   45 CDPglycerol + N-Acetyl-beta-D-mannosaminyl-1,4-N-acetyl-D- glucosaminyldiphosphoundecaprenol <-> 45 CMP + 45 H+ + Prenol-45n teichoic acid  (cytosol)
   Genes: DDE_RS01960

204. rxn04133 (rxn04133_c0)
   H2O + 5-Hydroxyisourate -> CO2 + H+ + Allantoin  (cytosol)

205. palmitoyl-lipoteichoic acid synthesis (n=24), linked, unsubstituted (rxn10289_c0), EC 2.7.8.12
   24 CDPglycerol + Diglucosyl-1,2 dipalmitoylglycerol <-> 24 CMP + 24 H+ + Palmitoyllipoteichoic acid (n=24), linked, unsubstituted  (cytosol)
   Genes: DDE_RS01960

206. protein-dithiol:NADP+ oxidoreductase (rxn06526_c0), EC 1.8.1.8
   NADP + Protein dithiol <-> NADPH + H+ + Protein disulfide  (cytosol)
   Genes: DDE_RS05840

207. trans-Octodec-2-enoyl-ACP:NAD+ oxidoreductase (A-specific) (rxn05464_c0), EC 1.3.1.0
   NADH + H+ + trans-Octodec-2-enoyl-ACP -> NAD + Octodecanoyl-ACP  (cytosol)
   Genes: DDE_RS04555

208. 4-hydroxy-benzyl-alcohol dehydrogenase (rxn12239_c0)
   NAD + 4-Hydroxy-benzylalcohol -> NADH + H+ + p-Hydroxybenzaldehyde  (cytosol)

209. 2-octaprenylphenol hydroxylase (rxn12225_c0)
   O2 + 2 2-Octaprenylphenol -> 2 2-Octaprenyl-6-hydroxyphenol  (cytosol)

210. menaquinone biosynthesis protein-related (rxn04675_c0), EC 2.5.1.64, 4.1.1.71, 4.1.3.-
   2-Oxoglutarate + H+ + Isochorismate -> CO2 + Pyruvate + SHCHC  (cytosol)

211. 2-octaprenyl-6-methoxyphenol hydroxylase (rxn12224_c0)
   O2 + 2-Octaprenyl-6-methoxyphenol -> H2O + 2-Octaprenyl-6-methoxy-1,4-benzoquinone  (cytosol)

212. rxn12008 (rxn12008_c0), EC 2.5.1.-
   Isopentenyldiphosphate + all-trans-Heptaprenyl diphosphate -> PPi + H+ + Farnesylfarnesylgeraniol  (cytosol)

213. peptide-methionine:thioredoxin-disulfide S-oxidoreductase (rxn07438_c0), EC 1.8.4.12
   H2O + trdox + Peptide-L-methionine <-> trdrd + Peptide-L-methionine (R)-S-oxide  (cytosol)
   Genes: DDE_RS03150 and DDE_RS04540

214. hydrogen peroxide reductase (thioredoxin) (rxn09296_c0), EC 1.11.1.-
   H2O2 + trdrd -> 2 H2O + trdox  (cytosol)
   Genes: DDE_RS09505 and DDE_RS15690